Organism: Caenorhabditis elegans
Category: Metabolite Pathway / Metabolic

## Description
Phosphatidylcholines (PC) are a class of phospholipids that incorporate a phosphocholine headgroup into a diacylglycerol backbone. They are the most abundant phospholipid in eukaryotic cell membranes and has both structural and signalling roles. In eukaryotes, there exist two phosphatidylcholine biosynthesis pathways: the Kennedy pathway and the methylation pathway. The Kennedy pathway begins with the direct phosphorylation of free choline into phosphocholine followed by conversion into CDP-choline and subsequently phosphatidylcholine. It is the major synthesis route in animals. In the visualization, all enzymes that are dark green in colour are membrane-localized. The first reaction of the Kennedy pathway involves the cytosol-localized enzyme choline/ethanolamine kinase catalyzing the conversion of choline into phosphocholine. Second, choline-phosphate cytidylyltransferase, localized to the endoplasmic reticulum membrane, catalyzes the conversion of phosphocholine to CDP-choline. Last, choline/ethanolaminephosphotransferase catalyzes phosphatidylcholine biosynthesis from CDP-choline. It requires either magnesium or manganese ions as cofactors. A parallel Kennedy pathway forms phosphatidylethanolamine from ethanolamine. Phosphatidylethanolamines (PE) are a class of phospholipids that incorporate a phosphoric acid headgroup into a diacylglycerol backbone. They are the second most abundant phospholipid in eukaryotic cell membranes, and contrary to phosphatidylcholine, they are concentrated with phosphatidylserine in the cell membrane's inner leaflet. Phosphatidylethanolamine is also synthesized from phosphatidylserine at the mitochondrial inner membrane by phosphatidylserine decarboxylase. Phosphatidylserine, itself, is synthesized using a base-exchange reaction with phosphatidylcholine. This reaction is catalyzed by phosphatidylserine synthase which is located in the endoplasmic reticulum membrane.

## Reactions
1. Ethanolamine + Adenosine triphosphate => Adenosine diphosphate + Hydrogen Ion + O-Phosphoethanolamine; enzyme: Putative choline kinase B3 (ckb-3); EC 2.7.1.82
2. Cytidine triphosphate + O-Phosphoethanolamine => CDP-Ethanolamine + Pyrophosphate; enzyme: Phosphocholine CYtidylylTransferase (pcyt-2.1); EC 2.7.7.14
3. CDP-Ethanolamine + DG(18:2(9Z,12Z)/20:4(5Z,8Z,11Z,14Z)/0:0) => Cytidine monophosphate + PE(18:2(9Z,12Z)/20:4(5Z,8Z,11Z,14Z)); enzyme: Choline/EthanolaminePhosphoTransferase (cept-1)
4. Transport: PE(18:2(9Z,12Z)/20:4(5Z,8Z,11Z,14Z)) [Endoplasmic Reticulum Membrane] => PE(18:2(9Z,12Z)/20:4(5Z,8Z,11Z,14Z)) [Mitochondrial Inner Membrane]
5. Transport: PS(18:2(9Z,12Z)/20:4(5Z,8Z,11Z,14Z)) [Endoplasmic Reticulum Membrane] => PS(18:2(9Z,12Z)/20:4(5Z,8Z,11Z,14Z)) [Mitochondrial Inner Membrane]
6. PS(18:2(9Z,12Z)/20:4(5Z,8Z,11Z,14Z)) => Carbon dioxide + PE(18:2(9Z,12Z)/20:4(5Z,8Z,11Z,14Z)); enzyme: Phosphatidylserine decarboxylase proenzyme, mitochondrial (psd-1)
7. DG(18:2(9Z,12Z)/20:4(5Z,8Z,11Z,14Z)/0:0) + CDP-Choline => Cytidine monophosphate + Hydrogen Ion + PC(18:2(9Z,12Z)/20:4(5Z,8Z,11Z,14Z)); enzyme: Choline/EthanolaminePhosphoTransferase (cept-1)
8. L-Serine + PC(18:2(9Z,12Z)/20:4(5Z,8Z,11Z,14Z)) => PS(18:2(9Z,12Z)/20:4(5Z,8Z,11Z,14Z)) + Choline; enzyme: PhosphatidylSerine SYnthase (pssy-1); EC 2.7.8.-
9. Choline + Adenosine triphosphate => Adenosine diphosphate + Phosphorylcholine; enzyme: Putative choline kinase B3 (ckb-3)
10. Cytidine triphosphate + Phosphorylcholine => CDP-Choline + Pyrophosphate; enzyme: Putative choline-phosphate cytidylyltransferase (pcyt-1); EC 2.7.7.15

## Proteins
PhosphatidylSerine SYnthase (pssy-1, Q09643); Phosphocholine CYtidylylTransferase (pcyt-2.1, X5LPX5); Putative choline-phosphate cytidylyltransferase (pcyt-1, P49583); Phosphatidylserine decarboxylase proenzyme, mitochondrial (psd-1, Q10949); Choline/EthanolaminePhosphoTransferase (cept-1, G5EC09); Putative choline kinase B3 (ckb-3, P46560)

## Metabolites
Adenosine diphosphate; Adenosine triphosphate; CDP-Choline; CDP-Ethanolamine; Carbon dioxide; Choline; Cytidine monophosphate; Cytidine triphosphate; DG(18:2(9Z,12Z)/20:4(5Z,8Z,11Z,14Z)/0:0); Ethanolamine; Hydrogen Ion; L-Serine; O-Phosphoethanolamine; PC(18:2(9Z,12Z)/20:4(5Z,8Z,11Z,14Z)); PE(18:2(9Z,12Z)/20:4(5Z,8Z,11Z,14Z)); PS(18:2(9Z,12Z)/20:4(5Z,8Z,11Z,14Z)); Phosphorylcholine; Pyrophosphate

## References
PMID 28978773, PMID 26121959, PMID 9851916, PMID 12758145

Pathway: Phosphatidylcholine/Phosphatidylethanolamine Biosynthesis PC(18:2(9Z,12Z)/20:4(5Z,8Z,11Z,14Z)) | PE(18:2(9Z,12Z)/20:4(5Z,8Z,11Z,14Z)) (SMP0100236, PW101263)